Achromobacter xylosoxidans GCA_014529725.1 (cristalzucsd/Achromobacter_xylosoxidans): genome-scale metabolic model of Achromobacter xylosoxidans
File GCA_014529725.mat in the GitHub repository cristalzucsd/Achromobacter_xylosoxidans.

The model has 1981 reactions, 1710 metabolites and 971 genes. Metabolites by compartment: cytoplasm 975, periplasm 373, extracellular 362.
The model file names no subsystems; reactions are grouped by the subsystem or pathway that their identifiers have in BiGG, VMH, KEGG or MetaCyc, so a group may be only a fragment of its pathway.

Subsystems (reactions, genes):
- Exchange and demand reactions: 356, 0
- Transport, Inner Membrane: 224, 158
- Cofactor and Prosthetic Group Biosynthesis: 173, 131
- Glycerophospholipid metabolism: 157, 30
- Alternate Carbon Metabolism: 148, 122
- Nucleotide Salvage Pathway: 121, 49
- Cell Envelope Biosynthesis: 109, 52
- Transport, Outer Membrane Porin: 86, 26
- Inorganic Ion Transport and Metabolism: 52, 35
- Membrane Lipid Metabolism: 43, 32
- Lipopolysaccharide Biosynthesis / Recycling: 40, 31
- Transport: 40, 3
- Arginine and proline metabolism: 31, 28
- Murein Recycling: 31, 20
- Transport, Outer Membrane: 29, 10
- Oxidative Phosphorylation: 28, 66
- Purine and Pyrimidine Biosynthesis: 27, 21
- Tyrosine, Tryptophan, and Phenylalanine Metabolism: 22, 30
- Reactions with no subsystem: 18, 7
- Threonine and Lysine Metabolism: 17, 20
- Glycolysis / Gluconeogenesis: 16, 19
- Valine, leucine, and isoleucine metabolism: 16, 20
- Glycine and Serine Metabolism: 16, 22
- Methionine Metabolism: 16, 14
- Histidine metabolism: 14, 18
- Murein Biosynthesis: 14, 10
- Cysteine Metabolism: 13, 22
- Nitrogen metabolism: 12, 11
- Pentose phosphate pathway: 10, 10
- Citric Acid Cycle: 9, 22
- Pyruvate metabolism: 9, 12
- Alanine and Aspartate Metabolism: 9, 7
- Anaplerotic Reactions: 8, 11
- Folate Metabolism: 8, 17
- Metabolite Repair: 8, 2
- Glutamate metabolism: 6, 12
- Intracellular demand: 6, 0
- Methylglyoxal Metabolism: 5, 7
- Glyoxylate Metabolism: 5, 4
- Tyrosine metabolism: 4, 4
- Amino Acid Metabolism: 4, 0
- Valine, leucine and isoleucine degradation: 3, 6
- ROS Detoxification: 2, 3
- Alternate Carbon: 2, 1
- Biomass and maintenance functions: 2, 2
- Butanoate metabolism: 1, 2
- Nucleotides and nucleic acids: 1, 1
- Other Amino Acid Metabolism: 1, 4
- Selenoamino acid metabolism: 1, 1
- Cofactor and Prosthetic Group Metabolism: 1, 7
- Iron uptake and metabolism: 1, 1
- Benzoate degradation: 1, 7
- Glutathione metabolism: 1, 1
- Terpenoid backbone biosynthesis: 1, 1
- Glycine, serine and threonine metabolism: 1, 1
- Alternate Carbon and Nitrogen source, Amines and Polyamines Metabolism: 1, 1
- Sulfite metabolism: 1, 1

Biomass reaction E. coli biomass objective function (iML1515) - core - with 75.37 GAM estimate: 0.000714625 10-Formyltetrahydrofolate [cytoplasm] + 0.000714625 Pyridoxal 5'-phosphate [cytoplasm] + 0.000492846 Two disacharide linked murein units, tripeptide crosslinked tetrapeptide (A2pm->D-ala) (middle of chain) [periplasm] + 0.192098 L-Threonine [cytoplasm] + 0.000714625 Reduced glutathione [cytoplasm] + 0.000714625 Thiamine diphosphate [cytoplasm] + 0.000255337 Nickel [cytoplasm] + 0.000546247 Manganese [cytoplasm] + 2.24322e-05 Molybdopterin guanine dinucleotide [cytoplasm] + 0.000714625 Siroheme [cytoplasm] + 0.279582 L-Serine [cytoplasm] + 0.176177 CTP [cytoplasm] + 0.000894083 Acetyl-CoA [cytoplasm] + 0.237993 L-Arginine [cytoplasm] + 0.315858 L-Aspartate [cytoplasm] + 0.00109567 Two linked disacharide tripeptide murein units (uncrosslinked, middle of chain) [periplasm] + 0.000714625 5-Methyltetrahydrofolate [cytoplasm] + 0.00586762 Nicotinamide adenine dinucleotide [cytoplasm] + 0.00685773 Magnesium [cytoplasm] + 0.438244 L-Methionine [cytoplasm] + 0.010287 Ammonium [cytoplasm] + 0.000714625 Chorismate [cytoplasm] + 0.000269566 Zinc [cytoplasm] + 0.000714625 Ubiquinol-8 [cytoplasm] + 0.550902 L-Tyrosine [cytoplasm] + 0.0116256 L-Cysteine [cytoplasm] + 0.000714625 S-Adenosyl-L-methionine [cytoplasm] + 0.280834 L-Tryptophan [cytoplasm] + 0.111063 L-Lysine [cytoplasm] + 75.4606 ATP [cytoplasm] + 0.000714625 5,6,7,8-Tetrahydrofolate [cytoplasm] + 0.0197853 DTTP [cytoplasm] + 0.126409 Phosphatidylethanolamine (dihexadecanoyl, n-C16:0) [periplasm] + 0.0303372 Phosphatidylglycerol (dihexadecanoyl, n-C16:0) [periplasm] + 0.302691 Glycogen [cytoplasm] + 0.0417704 DCTP [cytoplasm] + 0.00842653 Cardiolipin (tetrahexadecanoyl, n-C16:0) [periplasm] + 0.000282021 Cardiolipin (tetraoctadec-11-enoyl, n-C18:1) [periplasm] + 0.00423127 Phosphatidylethanolamine (dioctadec-11-enoyl, n-C18:1) [periplasm] + 1.97629e-05 Co2+ [cytoplasm] + 0.0834495 UTP [cytoplasm] + 0.154303 Potassium [cytoplasm] + 0.00530832 Fe2+ [cytoplasm] + 0.0197611 DATP [cytoplasm] + 0.00143246 Nicotinamide adenine dinucleotide phosphate [cytoplasm] + 0.169985 L-Glutamate [cytoplasm] + 0.385286 L-Isoleucine [cytoplasm] + 0.000714625 Heme O [cytoplasm] + 0.00438347 Two linked disacharide tetrapeptide murein units (uncrosslinked, middle of chain) [periplasm] + 0.0839953 L-Glutamine [cytoplasm] + 0.00101551 Phosphatidylglycerol (dioctadec-11-enoyl, n-C18:1) [periplasm] + 0.00617235 Iron (Fe3+) [cytoplasm] + 2.24322e-05 Molybdopterin cytosine dinucleotide [cytoplasm] + 0.166992 L-Alanine [cytoplasm] + 0.537977 L-Phenylalanine [cytoplasm] + 0.000714625 5,10-Methylenetetrahydrofolate [cytoplasm] + 0.000560476 Copper [cytoplasm] + 0.000176253 Undecaprenyl diphosphate [cytoplasm] + 0.0152015 KDO(2)-lipid IV(A) [extracellular] + 70.457 H2O [cytoplasm] + 0.00411464 Calcium [cytoplasm] + 0.0813022 Glycine [cytoplasm] + 9.93425e-05 Malonyl CoA [cytoplasm] + 0.00443805 Two disacharide linked murein units, tetrapeptide corsslinked tetrapeptide (A2pm->D-ala) (middle of chain) [periplasm] + 0.00411464 Chloride [cytoplasm] + 0.00802618 Phosphatidylethanolamine (dihexadec-9enoyl, n-C16:1) [periplasm] + 0.00822014 L-Histidine [cytoplasm] + 2.05534e-05 [2Fe-2S] iron-sulfur cluster [cytoplasm] + 0.000714625 Riboflavin [cytoplasm] + 0.00192628 Phosphatidylglycerol (dihexadec-9-enoyl, n-C16:1) [periplasm] + 0.00342926 Sulfate [cytoplasm] + 0.106617 Putrescine [cytoplasm] + 0.17603 GTP [cytoplasm] + 6.4092e-06 Biotin [cytoplasm] + 0.000714625 Protoheme [cytoplasm] + 0.00107354 Nicotinamide adenine dinucleotide phosphate - reduced [cytoplasm] + 0.241178 L-Valine [cytoplasm] + 0.319096 L-Proline [cytoplasm] + 5.53361e-06 Molybdate [cytoplasm] + 0.000205534 [4Fe-4S] iron-sulfur cluster [cytoplasm] + 0.000144207 Nicotinamide adenine dinucleotide - reduced [cytoplasm] + 0.00184585 Coenzyme A [cytoplasm] + 0.192098 L-Asparagine [cytoplasm] + 0.315858 L-Leucine [cytoplasm] + 0.00054824 Three disacharide linked murein units (tetrapeptide crosslinked tetrapeptide (A2pm->D-ala) & tetrapeptide corsslinked tetrapeptide (A2pm->D-ala)) (middle of chain) [periplasm] + 0.0417354 DGTP [cytoplasm] + 0.000714625 Flavin adenine dinucleotide oxidized [cytoplasm] + 0.000314051 Succinyl-CoA [cytoplasm] + 0.000535079 Cardiolipin (tetrahexadec-9-enoyl, n-C16:1) [periplasm] => 75.3772 H+ [cytoplasm] + 75.3772 ADP [cytoplasm] + 75.3741 Phosphate [cytoplasm] + 0.642056 Diphosphate [cytoplasm]

Biomass reaction E. coli biomass objective function (iML1515) - WT - with 75.37 GAM estimate: 0.000223 10-Formyltetrahydrofolate [cytoplasm] + 0.000223 Pyridoxal 5'-phosphate [cytoplasm] + 0.000605 Two disacharide linked murein units, tripeptide crosslinked tetrapeptide (A2pm->D-ala) (middle of chain) [periplasm] + 0.246506 L-Threonine [cytoplasm] + 0.000223 Adenosylcobalamin [cytoplasm] + 0.000223 Reduced glutathione [cytoplasm] + 0.000223 Thiamine diphosphate [cytoplasm] + 0.000307 Nickel [cytoplasm] + 0.000658 Manganese [cytoplasm] + 7e-06 Molybdopterin guanine dinucleotide [cytoplasm] + 0.000223 Siroheme [cytoplasm] + 0.209684 L-Serine [cytoplasm] + 0.129799 CTP [cytoplasm] + 0.000279 Acetyl-CoA [cytoplasm] + 0.28742 L-Arginine [cytoplasm] + 0.234232 L-Aspartate [cytoplasm] + 0.001345 Two linked disacharide tripeptide murein units (uncrosslinked, middle of chain) [periplasm] + 0.000223 5-Methyltetrahydrofolate [cytoplasm] + 0.001787 Nicotinamide adenine dinucleotide [cytoplasm] + 0.008253 Magnesium [cytoplasm] + 0.149336 L-Methionine [cytoplasm] + 0.012379 Ammonium [cytoplasm] + 0.000223 Chorismate [cytoplasm] + 0.000324 Zinc [cytoplasm] + 0.000223 Ubiquinol-8 [cytoplasm] + 0.133993 L-Tyrosine [cytoplasm] + 0.088988 L-Cysteine [cytoplasm] + 0.000223 S-Adenosyl-L-methionine [cytoplasm] + 0.055234 L-Tryptophan [cytoplasm] + 0.333448 L-Lysine [cytoplasm] + 75.5522 ATP [cytoplasm] + 0.000223 5,6,7,8-Tetrahydrofolate [cytoplasm] + 0.024805 DTTP [cytoplasm] + 0.044164 Phosphatidylethanolamine (dihexadecanoyl, n-C16:0) [periplasm] + 0.010599 Phosphatidylglycerol (dihexadecanoyl, n-C16:0) [periplasm] + 0.154187 Glycogen [cytoplasm] + 0.025612 DCTP [cytoplasm] + 0.002944 Cardiolipin (tetrahexadecanoyl, n-C16:0) [periplasm] + 0.00118 Cardiolipin (tetraoctadec-11-enoyl, n-C18:1) [periplasm] + 0.008151 Core oligosaccharide lipid A [extracellular] + 0.017704 Phosphatidylethanolamine (dioctadec-11-enoyl, n-C18:1) [periplasm] + 2.4e-05 Co2+ [cytoplasm] + 0.140101 UTP [cytoplasm] + 0.18569 Potassium [cytoplasm] + 0.006388 Fe2+ [cytoplasm] + 0.024805 DATP [cytoplasm] + 0.000112 Nicotinamide adenine dinucleotide phosphate [cytoplasm] + 0.255712 L-Glutamate [cytoplasm] + 0.006744 Spermidine [cytoplasm] + 0.282306 L-Isoleucine [cytoplasm] + 0.000223 Heme O [cytoplasm] + 0.005381 Two linked disacharide tetrapeptide murein units (uncrosslinked, middle of chain) [periplasm] + 0.255712 L-Glutamine [cytoplasm] + 0.004249 Phosphatidylglycerol (dioctadec-11-enoyl, n-C18:1) [periplasm] + 0.007428 Iron (Fe3+) [cytoplasm] + 7e-06 Molybdopterin cytosine dinucleotide [cytoplasm] + 0.499149 L-Alanine [cytoplasm] + 0.180021 L-Phenylalanine [cytoplasm] + 0.000223 5,10-Methylenetetrahydrofolate [cytoplasm] + 0.000223 2-Demethylmenaquinol 8 [cytoplasm] + 0.000674 Copper [cytoplasm] + 3e-06 Lipoate (protein bound) [cytoplasm] + 5.5e-05 Undecaprenyl diphosphate [cytoplasm] + 70.0288 H2O [cytoplasm] + 0.004952 Calcium [cytoplasm] + 0.595297 Glycine [cytoplasm] + 3.1e-05 Malonyl CoA [cytoplasm] + 0.005448 Two disacharide linked murein units, tetrapeptide corsslinked tetrapeptide (A2pm->D-ala) (middle of chain) [periplasm] + 0.000223 Menaquinol 8 [cytoplasm] + 0.004952 Chloride [cytoplasm] + 0.03435 Phosphatidylethanolamine (dihexadec-9enoyl, n-C16:1) [periplasm] + 0.092056 L-Histidine [cytoplasm] + 2.5e-05 [2Fe-2S] iron-sulfur cluster [cytoplasm] + 0.000223 Riboflavin [cytoplasm] + 0.008244 Phosphatidylglycerol (dihexadec-9-enoyl, n-C16:1) [periplasm] + 0.004126 Sulfate [cytoplasm] + 0.03327 Putrescine [cytoplasm] + 0.209121 GTP [cytoplasm] + 2e-06 Biotin [cytoplasm] + 0.000223 Protoheme [cytoplasm] + 0.000335 Nicotinamide adenine dinucleotide phosphate - reduced [cytoplasm] + 0.411184 L-Valine [cytoplasm] + 0.214798 L-Proline [cytoplasm] + 7e-06 Molybdate [cytoplasm] + 0.000248 [4Fe-4S] iron-sulfur cluster [cytoplasm] + 4.5e-05 Nicotinamide adenine dinucleotide - reduced [cytoplasm] + 0.000168 Coenzyme A [cytoplasm] + 0.234232 L-Asparagine [cytoplasm] + 0.437778 L-Leucine [cytoplasm] + 0.000223 Enterochelin [cytoplasm] + 0.000673 Three disacharide linked murein units (tetrapeptide crosslinked tetrapeptide (A2pm->D-ala) & tetrapeptide corsslinked tetrapeptide (A2pm->D-ala)) (middle of chain) [periplasm] + 0.025612 DGTP [cytoplasm] + 0.000223 Flavin adenine dinucleotide oxidized [cytoplasm] + 9.8e-05 Succinyl-CoA [cytoplasm] + 0.00229 Cardiolipin (tetrahexadec-9-enoyl, n-C16:1) [periplasm] => 75.3772 H+ [cytoplasm] + 75.3772 ADP [cytoplasm] + 75.3732 Phosphate [cytoplasm] + 0.749831 Diphosphate [cytoplasm]